# Sulfur Metabolism (Methanesulfonate) (SMP0441009)

Organism: Escherichia coli O26:H11 str. 11368
Category: Metabolite Pathway / Metabolic

## Description
The sulfur metabolism pathway starts in three possible ways. The first is the uptake of sulfate through an active transport reaction via a sulfate transport system containing an ATP-binding protein which hydrolyses ATP. Sulfate is converted by the sulfate adenylyltransferase enzymatic complex to adenosine phosphosulfate through the addition of adenine from a molecule of ATP, along with one phosphate group. Adenosine phosphosulfate is further converted to phoaphoadenosine phosphosulfate through an ATP hydrolysis and dehydrogenation reaction by the adenylyl-sulfate kinase. Phoaphoadenosine phosphosulfate is finally dehydrogenated and converted to sulfite by phosphoadenosine phosphosulfate reductase. This reaction requires magnesium, and adenosine 3',5'-diphosphate is the bi-product. A thioredoxin is also oxidized. Sulfite can also be produced from the dehydrogenation of cyanide along with the conversion of thiosulfate to thiocyanate by the thiosulfate sulfurtransferase enzymatic complex. Sulfite next undergoes a series of reactions that lead to the production of pyruvic acid, which is a precursor for pathways such as gluconeogenesis. The first reaction in this series is the conversion of sulfite to hydrogen sulfide through hygrogenation and the deoxygenation of sulfite to form a water molecule. The reaction is catalyzed by the sulfite reductase [NADPH] flavoprotein alpha and beta components. Siroheme, 4Fe-4S, flavin mononucleotide, and FAD function as cofactors or prosthetic groups. Hydrogen sulfide next undergoes dehydrogenation in a reversible reaction to form L-Cysteine and acetic acid, via the cysteine synthase complex and the coenzyme pyridoxal 5'-phosphate. L-Cysteine is dehydrogenated and converted to 2-aminoacrylic acid (a bronsted acid) and hydrogen sulfide(which may be reused) by a larger enzymatic complex composed of cysteine synthase A/B, protein malY, cystathionine-β-lyase, and tryptophanase, along with the coenzyme pyridoxal 5'-phosphate. 2-aminoacrylic acid isomerizes to 2-iminopropanoate, which along with a water molecule and a hydrogen ion is lastly converted to pyruvic acid and ammonium in a spontaneous fashion. The second possible initial starting point for sulfur metabolism is the import of taurine(an alternate sulfur source) into the cytoplasm via the taurine ABC transporter complex. Taurine, oxoglutaric acid, and oxygen are converted to sulfite by the alpha-ketoglutarate-dependent taurine dioxygenase. Carbon dioxide, succinic acid, and aminoacetaldehyde are bi-products of this reaction. Sulfite next enters pyruvic acid synthesis as already described. The third variant of sulfur metabolism starts with the import of an alkyl sulfate, in this case 1-butanesulfonate, into the cytoplasm via an aliphatic sulfonate ABC transporter complex which hydrolyses ATP. 1-butanesulfonate is dehydrogenated and along with oxygen is converted to sulfite and betaine aldehyde by the FMNH2-dependent alkanesulfonate monooxygenase enzyme. Water and flavin mononucleotide(which is used in a subsequent reaction as a prosthetic group) are also produced. Sulfite is next converted to pyruvic acid by the process already described.

## References
PMID 2185135, PMID 1316900, PMID 9278503, PMID 16738553, PMID 1332767, PMID 8955387, PMID 3045764, PMID 1712397, PMID 9097039, PMID 14672665, PMID 7982894, PMID 9